One subsystem of AGORA2 Bacillus atrophaeus DJHJ8, a genome-scale metabolic model of Bacillus atrophaeus DJHJ8, version 2.01: 9 reactions and 7 genes.

- H2O + 1D-myo-inositol 1-phosphate(2-) => myo-inositol + phosphate in the cytosol. Myo-Inositol 1-Phosphatase (EC 3.1.3.25), encoded by Bacillus_atrophaeus_DJHJ8__.RAST.CDS.3389 or Bacillus_atrophaeus_DJHJ8__.RAST.CDS.1022.
- myo-inositol + NAD+ => 2-Inosose + H+ + NADH in the cytosol. inositol 2 dehydrogenase (EC 1.1.1.18), encoded by Bacillus_atrophaeus_DJHJ8__.RAST.CDS.3824.
- 2-Inosose => D-2,3-Diketo 4-deoxy-epi-inositol + H2O in the cytosol. 2-Inosose dehydratase (EC 4.2.1.44), encoded by Bacillus_atrophaeus_DJHJ8__.RAST.CDS.2530.
- D-2,3-Diketo 4-deoxy-epi-inositol + H2O => 2-deoxy-5-keto-D-gluconic acid + H+ in the cytosol. D-2,3-Diketo 4-deoxy-epi-inositol dehydratase (EC 3.7.1), encoded by Bacillus_atrophaeus_DJHJ8__.RAST.CDS.2531.
- 5-Deoxy glucuronic acid <=> 2-deoxy-5-keto-D-gluconic acid in the cytosol. 5-deoxy-glucuronate isomerase (EC 5.3.1.-) (EC 5.3.1.30), encoded by Bacillus_atrophaeus_DJHJ8__.RAST.CDS.2533.
- ATP + 2-deoxy-5-keto-D-gluconic acid => ADP + 6-phosphonato-5-dehydro-2-deoxy-D-gluconate(3-) + H+ in the cytosol. 2-Deoxy-5-Keto-D-gluconate kinase (EC 2.7.1.92), encoded by Bacillus_atrophaeus_DJHJ8__.RAST.CDS.2532 and Bacillus_atrophaeus_DJHJ8__.RAST.CDS.2533.
- D-2,3-Diketo 4-deoxy-epi-inositol + H2O => 5-Deoxy glucuronic acid + H+ in the cytosol. D-2,3-Dikety 4-deoxy-epi-inisitol dehydratase (EC 3.7.1.22), encoded by Bacillus_atrophaeus_DJHJ8__.RAST.CDS.2531.
- H2O + 1D-myo-inositol 3-phosphate(2-) => myo-inositol + phosphate in the cytosol. Myo-Inositol 3-Phosphatase (EC 3.1.3.25), encoded by Bacillus_atrophaeus_DJHJ8__.RAST.CDS.3389 or Bacillus_atrophaeus_DJHJ8__.RAST.CDS.1022.
- H2O + 1D-myo-inositol 4-phosphate(2-) => myo-inositol + phosphate in the cytosol. Myo-Inositol 4-Phosphatase (EC 3.1.3.25), encoded by Bacillus_atrophaeus_DJHJ8__.RAST.CDS.1022 or Bacillus_atrophaeus_DJHJ8__.RAST.CDS.3389.

Subsystem: Inositol phosphate metabolism